Cardiolipin Biosynthesis CL(i-12:0/i-21:0/a-25:0/i-24:0) (SMP0054078, PW054986)

Organism: Homo sapiens
Category: Disease

Summary
Cardiolipin (CL) is an important component of the inner mitochondrial membrane where it constitutes about 20% of the total lipid composition. It is essential for the optimal function of numerous enzymes that are involved in mitochondrial energy metabolism. (Wikipedia) Cardiolipin biosynthesis occurs mainly in the mitochondria, but there also exists an alternative synthesis route for CDP-diacylglycerol that takes place in the endoplasmic reticulum. This second route may supplement this pathway. All membrane-localized enzymes are coloured dark green in the image. First, dihydroxyacetone phosphate (or glycerone phosphate) from glycolysis is used by the cytosolic enzyme glycerol-3-phosphate dehydrogenase [NAD(+)] to synthesize sn-glycerol 3-phosphate. Second, the mitochondrial outer membrane enzyme glycerol-3-phosphate acyltransferase esterifies an acyl-group to the sn-1 position of sn-glycerol 3-phosphate to form 1-acyl-sn-glycerol 3-phosphate (lysophosphatidic acid or LPA). Third, the enzyme 1-acyl-sn-glycerol-3-phosphate acyltransferase converts LPA into phosphatidic acid (PA or 1,2-diacyl-sn-glycerol 3-phosphate) by esterifying an acyl-group to the sn-2 position of the glycerol backbone. PA is then transferred to the inner mitochondrial membrane to continue cardiolipin synthesis. Fourth, magnesium-dependent phosphatidate cytidylyltransferase catalyzes the conversion of PA into CDP-diacylglycerol. Fifth, CDP-diacylglycerol--glycerol-3-phosphate 3-phosphatidyltransferase synthesizes phosphatidylglycerophosphate (PGP). Sixth, phosphatidylglycerophosphatase and protein-tyrosine phosphatase dephosphorylates PGP to form phosphatidylglycerol (PG). Last, cardiolipin synthase catalyzes the synthesis of cardiolipin by transferring a phosphatidyl group from a second CDP-diacylglycerol to PG. It requires a divalent metal cation cofactor. Newly synthesized cardiolipins undergo remodeling, a process carried out by the enzyme tafazzin. A mutated tafazzin gene disrupts this post-synthetic remodeling and causes Barth syndrome (BTHS), an X-linked human disease (PMID: 16973164). BTHS patients seem to lack acyl specificity and consequently, many potential cardiolipin species can exist (PMID: 16226238).

Steps
1. NADH + Dihydroxyacetone phosphate + Hydrogen Ion => NAD + Glycerol 3-phosphate; catalyst: Glycerol-3-phosphate dehydrogenase [NAD(+)], cytoplasmic (GPD1)
2. Isododecanoyl-CoA + Glycerol 3-phosphate => Coenzyme A + LPA(i-12:0/0:0); catalyst: Glycerol-3-phosphate acyltransferase 1, mitochondrial (GPAM)
3. LPA(i-12:0/0:0) + Isoheneicosanoyl-CoA => Coenzyme A + PA(i-12:0/i-21:0); catalyst: 1-acyl-sn-glycerol-3-phosphate acyltransferase epsilon (AGPAT5)
4. Cytidine triphosphate + PA(i-12:0/i-21:0) => CDP-DG(i-12:0/i-21:0) + Pyrophosphate; catalyst: Phosphatidate cytidylyltransferase 2 (CDS2); EC 2.7.7.41
5. CDP-DG(i-12:0/i-21:0) + Glycerol 3-phosphate => Cytidine monophosphate + PGP(i-12:0/i-21:0); catalyst: CDP-diacylglycerol--glycerol-3-phosphate 3-phosphatidyltransferase, mitochondrial (PGS1); EC 2.7.8.5
6. Water + PGP(i-12:0/i-21:0) => Phosphate + PG(i-12:0/i-21:0); catalyst: Phosphatidylglycerophosphatase and protein-tyrosine phosphatase 1 (PTPMT1)
7. CDP-DG(a-25:0/i-24:0) + PG(i-12:0/i-21:0) => Cytidine monophosphate + CL(i-12:0/i-21:0/a-25:0/i-24:0); catalyst: Cardiolipin synthase (CRLS1)

Linked pathways
Glycolysis via Dihydroxyacetone phosphate

Proteins
Phosphatidate cytidylyltransferase 2 (CDS2, O95674); Cardiolipin synthase (CRLS1, Q9UJA2); CDP-diacylglycerol--glycerol-3-phosphate 3-phosphatidyltransferase, mitochondrial (PGS1, Q32NB8); Glycerol-3-phosphate acyltransferase 1, mitochondrial (GPAM, Q9HCL2); Glycerol-3-phosphate dehydrogenase [NAD(+)], cytoplasmic (GPD1, P21695); Phosphatidylglycerophosphatase and protein-tyrosine phosphatase 1 (PTPMT1, Q8WUK0); 1-acyl-sn-glycerol-3-phosphate acyltransferase epsilon (AGPAT5, Q9NUQ2)

Metabolites
CDP-DG(a-25:0/i-24:0); CDP-DG(i-12:0/i-21:0); CL(i-12:0/i-21:0/a-25:0/i-24:0); Coenzyme A; Cytidine monophosphate; Cytidine triphosphate; Dihydroxyacetone phosphate; Glycerol 3-phosphate; Hydrogen Ion; Isododecanoyl-CoA; Isoheneicosanoyl-CoA; LPA(i-12:0/0:0); NAD; NADH; PA(i-12:0/i-21:0); PG(i-12:0/i-21:0); PGP(i-12:0/i-21:0); Phosphate; Pyrophosphate; Water

References
PMID 16678169, PMID 21173190, PMID 22409430, PMID 18238778, PMID 16460752, PMID 24549054, PMID 7772607, PMID 14702039, PMID 17974005